One subsystem of 566551.12 (emmamglass/ProbioticsAndWomensHealth), a genome-scale metabolic model of Cedecea davisae DSM 4568: 8 reactions and 10 genes.
The model file names no subsystems; reactions are grouped by the subsystem or pathway that their identifiers have in BiGG, VMH, KEGG or MetaCyc, so a group may be only a fragment of its pathway.
Identifiers like hmo:HM1_1592 are KEGG genes, often of other species, which seem to stand in for this genome's matching genes.

1. Udp-N-Acetylmuramoyl-L-Alanyl-D-Glutamyl-L-Lysine:Alanyl-D-Alanine Ligase (Adp-Forming), EC 6.3.2.10
   UDP-N-acetylmuramoyl-L-alanyl-D-glutamyl-L-lysine + ATP + Ala-Ala <-> UDP-N-acetylmuramoyl-L-alanyl-D-glutamyl-L-lysyl-D-alanyl-D-alanine + ADP + Phosphate + H+  (cytosol)
   Genes: hmo:HM1_1592 or halk:CUU95_12670 or net:Neut_0908 or cen:LH86_08980

2. Undecaprenyl-diphosphate phosphohydrolase, EC 3.6.1.27
   Bactoprenyl diphosphate + H2O -> Phosphate + 2 H+ + Undecaprenylphosphate  (cytosol)
   Genes: psed:DM292_00360 or cem:LH23_21005 or kmi:VW41_02800

3. Udpmurac(Oyl-L-Ala-D-Gamma-Glu-L-Lys-D-Ala-D-Ala):Undecaprenyl-Phosphate Phospho-N-Acetylmuramoyl-Pentapeptide-Transferase, EC 2.7.8.13
   UDPMurAc(oyl-L-Ala-D-gamma-Glu-L-Lys-D-Ala-D-Ala) + Undecaprenylphosphate <-> MurAc(oyl-L-Ala-D-gamma-Glu-L-Lys-D-Ala-D-Ala)-diphospho- undecaprenol + UMP  (cytosol)
   Genes: cnt:JT31_08805

4. Udp-N-Acetylmuramoyl-L-Alanyl-Gamma-D-Glutamyl-Meso-2,6-Diaminopimeloyl-D-Alanyl-D-Alanine:Undecaprenyl-Phosphate Phospho-N-Acetylmuramoyl-Pentapeptide-Transferase, EC 2.7.8.13
   Undecaprenylphosphate + UDP-N-acetylmuramoyl-L-alanyl-D-glutamyl-6-carboxy-L-lysyl-D-alanyl- D-alanine <-> UMP + Undecaprenyl-diphospho-N-acetylmuramoyl-L-alanyl-D-glutamyl-meso-2-6-diaminopimeloyl-D-alanyl-D-alanine  (cytosol)
   Genes: cnt:JT31_08805

5. Udp-N-Acetyl-D-Glucosamine:Undecaprenyl-Diphospho-N-Acetylmuramoyl-L-Alanyl-Gamma-D-Glutamyl-Meso-2,6-Diaminopimeloyl-D-Alanyl-D-Alanine 4-Beta-N-Acetylglucosaminlytransferase, EC 2.4.1.227
   Undecaprenyl-diphospho-N-acetylmuramoyl-L-alanyl-D-glutamyl-meso-2-6-diaminopimeloyl-D-alanyl-D-alanine + UDP-N-acetylglucosamine <-> Undecaprenyl-diphospho-N-acetylmuramoyl--N-acetylglucosamine-L-ala-D-glu-meso-2-6-diaminopimeloyl-D-ala-D-ala + UDP  (cytosol)
   Genes: lxy:O159_16300 or kmi:VW41_03495

6. Udp-N-Acetyl-D-Glucosamine:N-Acetyl-Alpha-D-Muramyl(Oyl-L-Ala-Gamma-D-Glu-L-Lys-D-Ala-D-Ala)-Diphosphoundecaprenol 4-Beta-N-Acetylglucosaminlytransferase, EC 2.4.1.227
   MurAc(oyl-L-Ala-D-gamma-Glu-L-Lys-D-Ala-D-Ala)-diphospho- undecaprenol + UDP-N-acetylglucosamine <-> Undecaprenyl-diphospho-N-acetylmuramoyl-(N-acetylglucosamine)-L-alanyl-gamma-D-glutamyl-L-lysyl-D-alanyl-D-alanine + UDP  (cytosol)
   Genes: lxy:O159_16300 or kmi:VW41_03495

7. UDP-N-acetylmuramoyl-L-alanyl-D-glutamate:L-lysine ligase, EC 6.3.2.7
   ATP + L-Lysine + UDP-N-acetylmuramoyl-L-alanyl-D-glutamate -> UDP-N-acetylmuramoyl-L-alanyl-gamma-D-glutamyl-L-lysine + ADP + Phosphate + H+  (cytosol)

8. UDP-N-acetylmuramoyl-L-alanyl-D-glutamyl-L-lysine:alanyl-D-alanine, EC 6.3.2.10
   ATP + Ala-Ala + UDP-N-acetylmuramoyl-L-alanyl-gamma-D-glutamyl-L-lysine -> UDPMurAc(oyl-L-Ala-D-gamma-Glu-L-Lys-D-Ala-D-Ala) + ADP + Phosphate + H+  (cytosol)

Genes: hmo:HM1_1592, halk:CUU95_12670, net:Neut_0908, cen:LH86_08980, lxy:O159_16300, kmi:VW41_03495, psed:DM292_00360, cem:LH23_21005, kmi:VW41_02800, cnt:JT31_08805

Subsystem: Peptidoglycan biosynthesis